AGORA2 Enterococcus faecium UAA1007: Glycine, serine, alanine, and threonine metabolism
Organism: Enterococcus faecium UAA1007
8 reactions and 8 genes.

reaction | equation | compartment | EC | gene rule | PMID
aspartate-semialdehyde dehydrogenase | L-Aspartate 4-semialdehyde + NADP+ + phosphate ⇌ 4-Phospho-L-aspartate + H+ + NADPH | cytosol | 1.2.1.11 | 1158545.3.2526_2.peg | -
aspartate kinase | L-aspartate + ATP ⇌ 4-Phospho-L-aspartate + ADP | cytosol | 2.7.2.4 | 1158545.3.2525.peg | -
glycine cleavage complex | S-Aminomethyldihydrolipoylprotein + 5,6,7,8-Tetrahydrofolate → Dihydrolipolprotein + 5,10-Methylenetetrahydrofolate + Ammonium | cytosol | 2.1.2.10 | U9M_RS17030 and unknown gene | -
glycine-cleavage complex | Dihydrolipolprotein + NAD+ → H+ + Lipoylprotein + NADH | cytosol | 1.8.1.4 | (unknown gene and U9M_RS17030) or unknown genes and U9M_RS17030) | -
Glycine Hydroxymethyltransferase, Reversible | L-serine + 5,6,7,8-Tetrahydrofolate ⇌ Glycine + H2O + 5,10-Methylenetetrahydrofolate | cytosol | 2.1.2.1 | 1158545.3.2623.peg | -
glycine C-acetyltransferase | Acetyl-CoA + Glycine ⇌ L-2-amino-3-oxobutanoic acid + CoA | cytosol | 2.3.1.29 | 1158545.3.1106_4.peg | -
3-Phospho-D-glycerateNAD+ 2-oxidoreductase | 3-Phospho-D-glycerate + NAD+ ⇌ 3-phosphonatooxypyruvate(3-) + H+ + NADH | cytosol | 1.1.1.95 | 1158545.3.2072.peg or 1158545.3.2664.peg | -
L-threonine dehydrogenase | NAD+ + L-threonine → L-2-amino-3-oxobutanoic acid + H+ + NADH | cytosol | 1.1.1.103 | 1158545.3.1105.peg | -